AGORA2 Klebsiella pneumoniae UHKPC23: Reactions with no subsystem
Organism: Klebsiella pneumoniae UHKPC23
1 reaction.

1. bio1
   0.0030965 10-Formyltetrahydrofolate + 0.0030965 2-Demethylmenaquinone 8 + 0.0030965 5-Methyltetrahydrofolate + 0.0030965 acyl carrier protein + 0.025011 Peptidoglycan polymer (n subunits) + 0.0030965 Adenosylcobalamin + 0.42793 L-alanine + 0.0030965 S-Adenosyl-L-methionine + 0.2467 L-arginine + 0.20083 L-asparagine + 0.20083 L-aspartate + 40.1102 ATP + 0.0030965 calcium(2+) + 0.0030965 Chloride + 0.010648 cardiolipin (tetraoctadecanoyl, n-C18:0) + 0.010648 cardiolipin (14-methyl-hexadecanoyl, anteiso-C17) + 0.010648 cardiolipin (15-methyl-hexadecanoyl, iso-C17) + 0.0030965 CoA + 0.0030965 Co2+ + 0.025011 core oligosaccharide lipid A + 0.084104 CTP + 0.0030965 Cu2+ + 0.076147 L-cysteine + 0.013713 dATP + 0.018326 dCTP + 0.018326 dGTP + DNA replication + 0.02504 dTDP-L-rhamnose + 0.013713 dTTP + 0.0030965 FAD + 0.0030965 Fe2+ + 0.0030965 Fe3+ + 0.21909 L-glutamine + 0.21909 L-glutamate + 0.50987 Glycine + 0.0030965 Reduced glutathione + 0.13541 GTP + 35.5403 H2O + 0.079264 L-histidine + 0.2418 L-isoleucine + 0.0030965 potassium + 0.02504 KDO(2)-lipid IV(A) with laurate + 0.37539 L-leucine + 0.28544 L-lysine + 0.1278 L-methionine + 0.0030965 magnesium + 0.0030965 Mn2+ + 0.0030965 Menaquinone 8 + 0.0030965 NAD+ + 0.0030965 NADP+ + 0.010648 phosphatidylethanolamine (dioctadecanoyl, n-C18:0) + 0.010648 Phosphatidylethanolamine (14-methyl-hexadecanoyl, anteiso-C17) + 0.010648 Phosphatidylethanolamine (15-methyl-hexadecanoyl, iso-C17) + 0.010648 Phosphatidylglycerol (dioctadecanoyl, n-C18:0) + 0.010648 Phosphatidylglycerol (14-methyl-hexadecanoyl, anteiso-C17) + 0.010648 Phosphatidylglycerol (15-methyl-hexadecanoyl, iso-C17) + 0.15452 L-phenylalanine + 0.0030965 Protoheme + 0.18435 L-proline + Protein biosynthesis + 0.0030965 Putrescine + 0.0030965 Pyridoxal 5-phosphate + 0.0030965 Ubiquinone-8 + 0.0030965 Riboflavin + RNA transcription + 0.17946 L-serine + 0.0030965 Siroheme + 0.0030965 sulfate + 0.0030965 Spermidine + 0.0030965 5,6,7,8-Tetrahydrofolate + 0.0030965 Thiamine diphosphate + 0.21107 L-threonine + 0.047202 L-tryptophan + 0.12068 L-tyrosine + 0.025011 Undecaprenyl diphosphate + 0.090832 UTP + 0.35223 L-valine + 0.0030965 Zinc → 0.025011 Peptidoglycan polymer (n-1 subunits) + 40 ADP + 0.0030965 apoprotein + Produced biomass + 0.0030965 Cobinamide + 0.0030965 5,6-Dimethylbenzimidazole + 40 H+ + 39.9969 phosphate + 0.4846 Diphosphate  (cytoplasm)